EMBL GEMs Pseudomonas putida KT2440: Transport, Inner Membrane (part 1 of 2)
Organism: Pseudomonas putida KT2440
177 reactions and 173 genes.
The model file names no subsystems; reactions are grouped by the subsystem or pathway that their identifiers have in BiGG, VMH, KEGG or MetaCyc, so a group may be only a fragment of its pathway.

reaction | equation | compartment | EC | gene rule | PMID
1,2 diacylglycerol transport via flipping (periplasm to cytoplasm, n-C16:1) | 1,2-Diacyl-sn-glycerol (dihexadec-9-enoyl, n-C16:1) [periplasm] => 1,2-Diacyl-sn-glycerol (dihexadec-9-enoyl, n-C16:1) [cytosol] | several | - | - | -
1,2 diacylglycerol transport via flipping (periplasm to cytoplasm, n-C18:0) | 1,2-Diacyl-sn-glycerol (dioctadecanoyl, n-C18:0) [periplasm] => 1,2-Diacyl-sn-glycerol (dioctadecanoyl, n-C18:0) [cytosol] | several | - | - | -
1,2 diacylglycerol transport via flipping (periplasm to cytoplasm, n-C18:1) | 1,2-Diacyl-sn-glycerol (dioctadec-11-enoyl, n-C18:1) [periplasm] => 1,2-Diacyl-sn-glycerol (dioctadec-11-enoyl, n-C18:1) [cytosol] | several | - | - | -
2-Acyl-sn-glycero-3-phosphoethanolamine (n-C14:0) transporter via facilitated diffusion (periplasm) | 2-Acyl-sn-glycero-3-phosphoethanolamine (n-C14:0) [periplasm] => 2-Acyl-sn-glycero-3-phosphoethanolamine (n-C14:0) [cytosol] | several | - | - | -
2-Acyl-sn-glycero-3-phosphoethanolamine (n-C14:1) transporter via facilitated diffusion (periplasm) | 2-Acyl-sn-glycero-3-phosphoethanolamine (n-C14:1) [periplasm] => 2-Acyl-sn-glycero-3-phosphoethanolamine (n-C14:1) [cytosol] | several | - | - | -
2DHGLCNkt tpp | H+ [periplasm] + 2-Dehydro-D-gluconate [periplasm] => H+ [cytosol] + 2-Dehydro-D-gluconate [cytosol] | several | - | NP_745517.1 | -
3,4DHBZ1t LPAREN pp RPAREN | H+ [periplasm] + 3,4-Dihydroxybenzoate [periplasm] <=> H+ [cytosol] + 3,4-Dihydroxybenzoate [cytosol] | several | - | NP_743535.1 | -
DHCINM transport via diffusion   periplasm | 3,4-Dihydroxy-trans-cinnamate [periplasm] <=> 3,4-Dihydroxy-trans-cinnamate [cytosol] | several | - | - | -
H+/Isovalerate symport (periplasm) | H+ [periplasm] + 3-Methylbutanoic acid [periplasm] => H+ [cytosol] + 3-Methylbutanoic acid [cytosol] | several | - | - | -
3OXOADPt LPAREN pp RPAREN | H+ [periplasm] + 3-Oxoadipate [periplasm] <=> H+ [cytosol] + 3-Oxoadipate [cytosol] | several | - | NP_743537.1 | -
4-aminobutyrate transport in via proton symport (periplasm) | 4-Aminobutanoate [periplasm] + H+ [periplasm] => 4-Aminobutanoate [cytosol] + H+ [cytosol] | several | - | NP_745055.1 or NP_746226.1 | -
Cisaconitate transport periplasm | Cis-Aconitate [periplasm] => Cis-Aconitate [cytosol] | several | - | - | -
Acetate reversible transport via proton symport (periplasm) | Acetate [periplasm] + H+ [periplasm] <=> Acetate [cytosol] + H+ [cytosol] | several | - | NP_743348.1 | -
Na+/Acetate symport (periplasm) | Acetate [periplasm] + Sodium [periplasm] <=> Acetate [cytosol] + Sodium [cytosol] | several | - | NP_743899.1 | -
Adenine transport via proton symport (reversible) (periplasm) | Adenine [periplasm] + H+ [periplasm] <=> Adenine [cytosol] + H+ [cytosol] | several | - | NP_746122.1 or NP_746400.1 or NP_746762.1 | -
2-oxoglutarate reversible transport via symport (periplasm) | 2-Oxoglutarate [periplasm] + H+ [periplasm] <=> 2-Oxoglutarate [cytosol] + H+ [cytosol] | several | - | NP_743559.1 or NP_746572.1 | -
D-alanyl-D-alanine (DalaDala) transport via ABC system (periplasm) | ATP [cytosol] + H2O [cytosol] + D-Alanyl-D-alanine [periplasm] => ADP [cytosol] + D-Alanyl-D-alanine [cytosol] + H+ [cytosol] + Phosphate [cytosol] | several | - | NP_743039.1 and NP_743040.1 and NP_743041.1 and NP_743042.1 and NP_743046.1 | -
L-alanine transport in via proton symport (periplasm) | L-Alanine [periplasm] + H+ [periplasm] => L-Alanine [cytosol] + H+ [cytosol] | several | - | NP_746945.1 | -
L-alanine transport in via sodium symport (periplasm) | L-Alanine [periplasm] + Sodium [periplasm] => L-Alanine [cytosol] + Sodium [cytosol] | several | - | NP_742661.1 | -
Arsenite efflux via ATP hydrolysis (periplasm) | Arsenite [cytosol] + ATP [cytosol] + H2O [cytosol] => ADP [cytosol] + H+ [cytosol] + Phosphate [cytosol] + Arsenite [periplasm] | several | 3.6.3.16 | NP_744082.1 | -
Arsenate reversible transport via symport (periplasm) | H+ [periplasm] + Arsenate [periplasm] <=> Arsenate [cytosol] + H+ [cytosol] | several | - | - | -
L-aspartate transport via ABC system (periplasm) | ATP [cytosol] + H2O [cytosol] + L-Aspartate [periplasm] => ADP [cytosol] + L-Aspartate [cytosol] + H+ [cytosol] + Phosphate [cytosol] | several | 3.6.3.21 | (NP_743229.1 and NP_743230.1 and NP_743231.1 and NP_743232.1) or (NP_743457.1 and NP_743458.1 and NP_743459.1 and NP_743460.1) | -
Aspartate transport via proton symport (2 H) (periplasm) | L-Aspartate [periplasm] + 2 H+ [periplasm] => L-Aspartate [cytosol] + 2 H+ [cytosol] | several | - | NP_743348.1 or NP_744206.2 | -
L-aspartate transport in via proton symport (periplasm) | L-Aspartate [periplasm] + H+ [periplasm] => L-Aspartate [cytosol] + H+ [cytosol] | several | - | NP_742307.1 | -
Beta-alanine transport in via proton symport (periplasm) | Beta-Alanine [periplasm] + H+ [periplasm] => Beta-Alanine [cytosol] + H+ [cytosol] | several | - | NP_746945.1 | -
Butanol transport via proton symport (periplasm) | H+ [periplasm] + Butanol [periplasm] <=> H+ [cytosol] + Butanol [cytosol] | several | - | - | -
Butanesulfonate transport via ABC system (periplasm) | ATP [cytosol] + H2O [cytosol] + Butanesulfonate [periplasm] => ADP [cytosol] + Butanesulfonate [cytosol] + H+ [cytosol] + Phosphate [cytosol] | several | - | (NP_742376.1 and NP_742378.1 and NP_745771.1) or (NP_742377.1 and NP_742835.1 and NP_745371.1) or (NP_742377.1 and NP_745080.1 and NP_745371.1) or (NP_742377.1 and NP_745371.1 and NP_745773.1) or (NP_742378.1 and NP_745771.1 and NP_745772.1) | -
Butyrate transport via proton symport, reversible (periplasm) | Butyrate (n-C4:0) [periplasm] + H+ [periplasm] <=> Butyrate (n-C4:0) [cytosol] + H+ [cytosol] | several | - | NP_745268.1 | -
Benzaldehyde transport in via proton symport (periplasm) | H+ [periplasm] + Benzaldehyde [periplasm] => H+ [cytosol] + Benzaldehyde [cytosol] | several | - | - | -
Benzoate transport in via proton symport (periplasm) | H+ [periplasm] + Benzoate [periplasm] => H+ [cytosol] + Benzoate [cytosol] | several | - | NP_743348.1 or NP_745309.1 | -
L-Cysteinylglycine (Cys-Gly) transport via ABC system (periplasm) | ATP [cytosol] + H2O [cytosol] + Cys-Gly [periplasm] => ADP [cytosol] + Cys-Gly [cytosol] + H+ [cytosol] + Phosphate [cytosol] | several | - | NP_743039.1 and NP_743040.1 and NP_743041.1 and NP_743042.1 and NP_743046.1 | -
Choline transport via ABC system (periplasm) | ATP [cytosol] + H2O [cytosol] + Choline [periplasm] => ADP [cytosol] + Choline [cytosol] + H+ [cytosol] + Phosphate [cytosol] | several | - | (NP_743029.1 and NP_743030.1 and NP_743031.1) or (NP_743029.1 and NP_743031.1 and NP_743032.1) | -
Choline transport via proton symport (periplasm) | Choline [periplasm] + H+ [periplasm] => Choline [cytosol] + H+ [cytosol] | several | - | NP_742397.2 or NP_746087.1 or NP_747162.1 | -
CITt kt | Citrate [periplasm] + H+ [periplasm] => Citrate [cytosol] + H+ [cytosol] | several | - | NP_742317.1 or NP_744207.1 or NP_744847.2 | -
CO2 transporter via diffusion (periplasm) | CO2 [periplasm] <=> CO2 [cytosol] | several | - | none (spontaneous) | -
Conyferyl alcohol transport via diffusion   periplasm | Coniferol [periplasm] <=> Coniferol [cytosol] | several | - | - | -
L-carnitine transport via ABC system (periplasm) | ATP [cytosol] + H2O [cytosol] + L-Carnitine [periplasm] => ADP [cytosol] + L-Carnitine [cytosol] + H+ [cytosol] + Phosphate [cytosol] | several | - | (NP_743029.1 and NP_743030.1 and NP_743031.1) or (NP_743029.1 and NP_743031.1 and NP_743032.1) | -
L-carnitine outward transport (H+ antiport) | L-Carnitine [periplasm] + H+ [periplasm] <=> L-Carnitine [cytosol] + H+ [cytosol] | several | - | NP_746546.1 or NP_747431.1 | -
D-carnitine outward transport (H+ antiport) | D-Carnitine [periplasm] + H+ [periplasm] <=> D-Carnitine [cytosol] + H+ [cytosol] | several | - | NP_746546.1 or NP_747431.1 | -
Cytosine transport in via proton symport (periplasm) | Cytosine [periplasm] + H+ [periplasm] => Cytosine [cytosol] + H+ [cytosol] | several | - | NP_745331.1 | -
Crotonobetaine transport via ABC system (periplasm) | ATP [cytosol] + H2O [cytosol] + Crotonobetaine [periplasm] => ADP [cytosol] + Crotonobetaine [cytosol] + H+ [cytosol] + Phosphate [cytosol] | several | - | - | -
Cronobetaine outward transport (H+ antiport) | Crotonobetaine [periplasm] + H+ [periplasm] <=> Crotonobetaine [cytosol] + H+ [cytosol] | several | - | NP_746546.1 or NP_747431.1 | -
D-alanine transport in via proton symport (periplasm) | D-Alanine [periplasm] + H+ [periplasm] => D-Alanine [cytosol] + H+ [cytosol] | several | - | NP_746945.1 | -
D-lactate transport via proton symport (periplasm) | H+ [periplasm] + D-Lactate [periplasm] <=> H+ [cytosol] + D-Lactate [cytosol] | several | - | NP_743343.1 or NP_746843.1 | -
D-serine transport in via proton symport (periplasm) | H+ [periplasm] + D-Serine [periplasm] => H+ [cytosol] + D-Serine [cytosol] | several | - | NP_746945.1 | -
Ethanesulfonate transport via ABC system (periplasm) | ATP [cytosol] + H2O [cytosol] + Ethanesulfonate [periplasm] => ADP [cytosol] + Ethanesulfonate [cytosol] + H+ [cytosol] + Phosphate [cytosol] | several | - | (NP_742377.1 and NP_742835.1 and NP_745371.1) or (NP_742377.1 and NP_745080.1 and NP_745371.1) or (NP_742377.1 and NP_745371.1 and NP_745773.1) or (NP_742378.1 and NP_745771.1 and NP_745772.1) or (NP_742399.1 and NP_742400.1 and NP_742401.1) or (NP_742405.1 and NP_742407.1 and NP_742408.1) | -
Ethanol reversible transport via diffusion (periplasm) | Ethanol [periplasm] <=> Ethanol [cytosol] | several | - | none (spontaneous) | -
Iron (II) transport via ABC system (GTP) (periplasm) | GTP [cytosol] + H2O [cytosol] + Fe2+ [periplasm] => Fe2+ [cytosol] + GDP [cytosol] + H+ [cytosol] + Phosphate [cytosol] | several | - | NP_746996.1 | -
Iron (III) transport via ABC system (GTP) (periplasm) | GTP [cytosol] + H2O [cytosol] + Fe3+ [periplasm] => Fe3+ [cytosol] + GDP [cytosol] + H+ [cytosol] + Phosphate [cytosol] | several | - | NP_746996.1 | -
Enterochelin transport2 via ABC system periplasm | ATP [cytosol] + Enterochelin [cytosol] + H2O [cytosol] => ADP [cytosol] + H+ [cytosol] + Phosphate [cytosol] + Enterochelin [periplasm] | several | - | NP_742336.1 or NP_742965.1 | -
Fumarate transport via proton symport (2 H) (periplasm) | Fumarate [periplasm] + 2 H+ [periplasm] => Fumarate [cytosol] + 2 H+ [cytosol] | several | - | NP_743348.1 or NP_744206.2 | -
Sn-glycerol-3-phosphoethanolamine transport via ABC system (periplasm) | ATP [cytosol] + H2O [cytosol] + Sn-Glycero-3-phosphoethanolamine [periplasm] => ADP [cytosol] + Sn-Glycero-3-phosphoethanolamine [cytosol] + H+ [cytosol] + Phosphate [cytosol] | several | - | - | -
Sn-glycerol-3-phosphoglycerol transport via ABC system (periplasm) | ATP [cytosol] + H2O [cytosol] + Glycerophosphoglycerol [periplasm] => ADP [cytosol] + Glycerophosphoglycerol [cytosol] + H+ [cytosol] + Phosphate [cytosol] | several | - | - | -
D-galactonate transport via proton symport (periplasm) | D-Galactonate [periplasm] + H+ [periplasm] => D-Galactonate [cytosol] + H+ [cytosol] | several | - | NP_743867.1 | -
D-galactarte transport via proton symport, reversible (periplasm) | D-Galactarate [periplasm] + H+ [periplasm] <=> D-Galactarate [cytosol] + H+ [cytosol] | several | - | NP_745736.1 | -
D-galacturonate transport via proton symport, reversible (periplasm) | D-Galacturonate [periplasm] + H+ [periplasm] <=> D-Galacturonate [cytosol] + H+ [cytosol] | several | - | NP_744515.1 or NP_744748.2 | -
D-glucose transport via ABC system (periplasm) | ATP [cytosol] + H2O [cytosol] + D-Glucose [periplasm] => ADP [cytosol] + D-Glucose [cytosol] + H+ [cytosol] + Phosphate [cytosol] | several | 3.6.3.17 | NP_743176.1 and NP_743177.1 and NP_743178.1 and NP_743179.1 | -
D-gluconate transport via proton symport, reversible (periplasm) | D-Gluconate [periplasm] + H+ [periplasm] <=> D-Gluconate [cytosol] + H+ [cytosol] | several | - | NP_742813.1 or NP_745555.1 | -
D-glucarate transport via proton symport, reversible (periplasm) | D-Glucarate [periplasm] + H+ [periplasm] <=> D-Glucarate [cytosol] + H+ [cytosol] | several | - | NP_745736.1 | -
D-glucuronate transport via proton symport, reversible (periplasm) | D-Glucuronate [periplasm] + H+ [periplasm] <=> D-Glucuronate [cytosol] + H+ [cytosol] | several | - | NP_744515.1 or NP_744748.2 | -
L-glutamate transport via ABC system (periplasm) | ATP [cytosol] + H2O [cytosol] + L-Glutamate [periplasm] => ADP [cytosol] + L-Glutamate [cytosol] + H+ [cytosol] + Phosphate [cytosol] | several | 3.6.3.21 | (NP_743229.1 and NP_743230.1 and NP_743231.1 and NP_743232.1) or (NP_743457.1 and NP_743458.1 and NP_743459.1 and NP_743460.1) | -
L-glutamate transport via proton symport, reversible (periplasm) | L-Glutamate [periplasm] + H+ [periplasm] <=> L-Glutamate [cytosol] + H+ [cytosol] | several | - | NP_742307.1 | -
Na+/glutamate symport (periplasm) | L-Glutamate [periplasm] + Sodium [periplasm] => L-Glutamate [cytosol] + Sodium [cytosol] | several | - | NP_743157.1 | -
Glyceraldehyde facilitated diffusion (periplasm) | D-Glyceraldehyde [periplasm] <=> D-Glyceraldehyde [cytosol] | several | - | NP_743237.1 | -
Glycine betaine transport via ABC system (periplasm) | ATP [cytosol] + H2O [cytosol] + Glycine betaine [periplasm] => ADP [cytosol] + Glycine betaine [cytosol] + H+ [cytosol] + Phosphate [cytosol] | several | - | (NP_742461.1 and NP_742462.1 and NP_742463.1) or (NP_743029.1 and NP_743030.1 and NP_743031.1) or (NP_743029.1 and NP_743031.1 and NP_743032.1) | -
Glycine betaine transport via proton symport (periplasm) | Glycine betaine [periplasm] + H+ [periplasm] => Glycine betaine [cytosol] + H+ [cytosol] | several | - | NP_746546.1 | -
Glycerol-3-phosphate : phosphate antiporter (periplasm) | Phosphate [cytosol] + Glycerol 3-phosphate [periplasm] => Glycerol 3-phosphate [cytosol] + Phosphate [periplasm] | several | - | - | -
D-glycerate transport via proton symport, reversible (periplasm) | (R)-Glycerate [periplasm] + H+ [periplasm] <=> (R)-Glycerate [cytosol] + H+ [cytosol] | several | - | NP_745736.1 | -
Glycolate transport via proton symport, reversible (periplasm) | Glycolate [periplasm] + H+ [periplasm] <=> Glycolate [cytosol] + H+ [cytosol] | several | - | NP_743343.1 or NP_746843.1 | -
Glycolate transport via sodium symport (periplasm) | Glycolate [periplasm] + Sodium [periplasm] => Glycolate [cytosol] + Sodium [cytosol] | several | - | NP_743899.1 | -
Glycerol transport via channel (periplasm) | Glycerol [cytosol] <=> Glycerol [periplasm] | several | - | NP_743237.1 (can also be spontaneous) | -
Glycine transport in via proton symport (periplasm) | Glycine [periplasm] + H+ [periplasm] => Glycine [cytosol] + H+ [cytosol] | several | - | NP_746945.1 | -
Glycine transport in via sodium symport (periplasm) | Glycine [periplasm] + Sodium [periplasm] => Glycine [cytosol] + Sodium [cytosol] | several | - | NP_742661.1 | -
Guanine transport in via proton symport (periplasm) | Guanine [periplasm] + H+ [periplasm] => Guanine [cytosol] + H+ [cytosol] | several | - | NP_746122.1 | -
H2O transport via diffusion (periplasm) | H2O [periplasm] <=> H2O [cytosol] | several | - | NP_746398.1 (can also be spontaneous) | -
H2s transport (periplasm) | Hydrogen sulfide [cytosol] => Hydrogen sulfide [periplasm] | several | - | none (spontaneous) | -
3-hydroxycinnamic acid transport via proton symport, reversible (periplasm) | 3-hydroxycinnamic acid [periplasm] + H+ [periplasm] <=> 3-hydroxycinnamic acid [cytosol] + H+ [cytosol] | several | - | NP_745489.1 | -
Hexanoate transport via proton symport, reversible (periplasm) | H+ [periplasm] + Hexanoate (n-C6:0) [periplasm] <=> H+ [cytosol] + Hexanoate (n-C6:0) [cytosol] | several | - | NP_745268.1 | -
L-histidine transport via ABC system (periplasm) | ATP [cytosol] + H2O [cytosol] + L-Histidine [periplasm] => ADP [cytosol] + H+ [cytosol] + L-Histidine [cytosol] + Phosphate [cytosol] | several | 3.6.3.21 | (NP_746538.1 and NP_747125.1) or (NP_743457.1 and NP_743458.1 and NP_743459.1 and NP_743460.1) | -
L-histidine reversible transport via proton symport (periplasm) | H+ [periplasm] + L-Histidine [periplasm] <=> H+ [cytosol] + L-Histidine [cytosol] | several | - | NP_743088.1 | -
3-(3-hydroxyphenyl)propionate transport via proton symport, reversible (periplasm) | 3-(3-hydroxy-phenyl)propionate [periplasm] + H+ [periplasm] <=> 3-(3-hydroxy-phenyl)propionate [cytosol] + H+ [cytosol] | several | - | NP_745489.1 | -
ICITt kt | H+ [periplasm] + Isocitrate [periplasm] <=> H+ [cytosol] + Isocitrate [cytosol] | several | - | NP_742317.1 or NP_744207.1 or NP_744847.2 | -
L-isoleucine transport via ABC system (periplasm) | ATP [cytosol] + H2O [cytosol] + L-Isoleucine [periplasm] => ADP [cytosol] + H+ [cytosol] + L-Isoleucine [cytosol] + Phosphate [cytosol] | several | - | (NP_743457.1 and NP_743458.1 and NP_743459.1 and NP_743460.1) or (NP_743298.1 and NP_743299.1 and NP_743300.1 and NP_743301.1 and NP_743302.1) or (NP_746968.1 and NP_746969.1 and NP_746970.1 and NP_746971.1 and NP_746972.1) | -
L-isoleucine reversible transport via proton symport (periplasm) | H+ [periplasm] + L-Isoleucine [periplasm] <=> H+ [cytosol] + L-Isoleucine [cytosol] | several | - | NP_746301.1 | -
Isethionate transport via ABC system (periplasm) | ATP [cytosol] + H2O [cytosol] + Isethionic acid [periplasm] => ADP [cytosol] + H+ [cytosol] + Isethionic acid [cytosol] + Phosphate [cytosol] | several | - | (NP_742376.1 and NP_742378.1 and NP_745771.1) or (NP_742377.1 and NP_742835.1 and NP_745371.1) or (NP_742377.1 and NP_745080.1 and NP_745371.1) or (NP_742377.1 and NP_745371.1 and NP_745773.1) or (NP_742378.1 and NP_745771.1 and NP_745772.1) or (NP_742399.1 and NP_742400.1 and NP_742401.1) or (NP_742405.1 and NP_742407.1 and NP_742408.1) | -
Lactose transport via proton aniport (periplasm) | Lactose [cytosol] + H+ [periplasm] => H+ [cytosol] + Lactose [periplasm] | several | - | NP_744576.1 | -
L-leucine transport via ABC system (periplasm) | ATP [cytosol] + H2O [cytosol] + L-Leucine [periplasm] => ADP [cytosol] + H+ [cytosol] + L-Leucine [cytosol] + Phosphate [cytosol] | several | - | (NP_743457.1 and NP_743458.1 and NP_743459.1 and NP_743460.1) or (NP_743298.1 and NP_743299.1 and NP_743300.1 and NP_743301.1 and NP_743302.1) or (NP_746968.1 and NP_746969.1 and NP_746970.1 and NP_746971.1 and NP_746972.1) | -
L-leucine reversible transport via proton symport (periplasm) | H+ [periplasm] + L-Leucine [periplasm] <=> H+ [cytosol] + L-Leucine [cytosol] | several | - | NP_746301.1 | -
L-lactate reversible transport via proton symport (periplasm) | H+ [periplasm] + L-Lactate [periplasm] <=> H+ [cytosol] + L-Lactate [cytosol] | several | - | NP_743343.1 or NP_746843.1 | -
Malate transport via proton symport (2 H) (periplasm) | 2 H+ [periplasm] + L-Malate [periplasm] => 2 H+ [cytosol] + L-Malate [cytosol] | several | - | NP_743348.1 or NP_744206.2 | -
Methanol reversible transport via diffusion (periplasm) | Methanol [periplasm] <=> Methanol [cytosol] | several | - | none (spontaneous) | -
L-methionine transport via ABC system (periplasm) | ATP [cytosol] + H2O [cytosol] + L-Methionine [periplasm] => ADP [cytosol] + H+ [cytosol] + L-Methionine [cytosol] + Phosphate [cytosol] | several | - | (NP_742284.1 and NP_742387.1) or (NP_742282.1 and NP_742284.1 and NP_742387.1) or (NP_743457.1 and NP_743458.1 and NP_743459.1 and NP_743460.1) | -
S-methylmethionine permease (periplasm) | H+ [periplasm] + S-Methyl-L-methionine [periplasm] => H+ [cytosol] + S-Methyl-L-methionine [cytosol] | several | - | NP_742821.1 | -
Methanesulfonate transport via ABC system (periplasm) | ATP [cytosol] + H2O [cytosol] + Methanesulfonate [periplasm] => ADP [cytosol] + H+ [cytosol] + Methanesulfonate [cytosol] + Phosphate [cytosol] | several | - | (NP_742377.1 and NP_742835.1 and NP_745371.1) or (NP_742377.1 and NP_745080.1 and NP_745371.1) or (NP_742377.1 and NP_745371.1 and NP_745773.1) or (NP_742378.1 and NP_745771.1 and NP_745772.1) or (NP_742399.1 and NP_742400.1 and NP_742401.1) or (NP_742405.1 and NP_742407.1 and NP_742408.1) | -
Ammonium transport out via K+ antiport (periplasm) | Potassium [cytosol] + Ammonium [periplasm] => Ammonium [cytosol] + Potassium [periplasm] | several | - | NP_744256.1 | -
Nitrate transport via ABC system (periplasm) | ATP [cytosol] + H2O [cytosol] + Nitrate [periplasm] => ADP [cytosol] + H+ [cytosol] + Nitrate [cytosol] + Phosphate [cytosol] | several | 3.6.3.26 | NP_744244.1 and NP_745773.1 | -
Oxaloacetate transport via proton symport 2 H  periplasm | 2 H+ [periplasm] + Oxaloacetate [periplasm] => 2 H+ [cytosol] + Oxaloacetate [cytosol] | several | - | NP_744206.2 or NP_744388.1 | -